Fatty acid elongation (odd-chain) in an organism or community that the file does not name
Subsystem of RBC-GEM (akey7/blood-storage-in-silico), a genome-scale metabolic model of an organism or community that the file does not name. It holds 12 reactions and 3 genes.

1. 3-oxoacyl-CoA reductase (CoA 17:0;O) (FACOA3ORy_17_3O)
   3-oxoheptadecanoyl-CoA (CoA 17:1;O)) + H+ + NADPH => (3R)-hydroxyheptadecanoyl-CoA (CoA 17:0;O)) + NADP+  (cytosol)
   Genes: DHB12

2. 3(R)-hydroxyacyl-CoA dehydratase (CoA 17:0;O) (FACOA3OHDH_17_3OH)
   (3R)-hydroxyheptadecanoyl-CoA (CoA 17:0;O)) => (2E)-heptadecenoyl-CoA (CoA 17:1(2E);O)) + H2O  (cytosol)
   Genes: HACD3

3. Trans-2,3-enoyl-CoA reductase (CoA 17:1(2E)) (FACOA2ERy_17_2E)
   (2E)-heptadecenoyl-CoA (CoA 17:1(2E);O)) + H+ + NADPH => Heptadecanoyl-CoA (CoA 17:0) + NADP+  (cytosol)
   Genes: TECR

4. 3-oxoacyl-CoA reductase (CoA 19:0;O) (FACOA3ORy_19_3O), EC 1.1.1.330
   3-oxononadecanoyl-CoA (CoA 19:1;O) + H+ + NADPH => (3R)-hydroxynonadecanoyl-CoA (CoA 19:0;O) + NADP+  (cytosol)
   Genes: DHB12

5. 3(R)-hydroxyacyl-CoA dehydratase (CoA 19:0;O) (FACOA3OHDH_19_3OH), EC 4.2.1.134
   (3R)-hydroxynonadecanoyl-CoA (CoA 19:0;O) => (2E)-nonadecenoyl-CoA (CoA 19:1(2E)) + H2O  (cytosol)
   Genes: HACD3

6. Trans-2,3-enoyl-CoA reductase (CoA 19:1(2E)) (FACOA2ERy_19_2E), EC 1.3.1.93
   (2E)-nonadecenoyl-CoA (CoA 19:1(2E)) + H+ + NADPH => Nonadecanoyl-CoA (CoA 19:0) + NADP+  (cytosol)
   Genes: TECR

7. 3-oxoacyl-CoA reductase (CoA 21:0;O) (FACOA3ORy_21_3O), EC 1.1.1.330
   3-oxoheneicosanoyl-CoA (CoA 21:1;O) + H+ + NADPH => (3R)-hydroxyheneicosanoyl-CoA (CoA 21:0;O) + NADP+  (cytosol)
   Genes: DHB12

8. 3(R)-hydroxyacyl-CoA dehydratase (CoA 21:0;O) (FACOA3OHDH_21_3OH), EC 4.2.1.134
   (3R)-hydroxyheneicosanoyl-CoA (CoA 21:0;O) => (2E)-heneicosenoyl-CoA (CoA 21:1(2E)) + H2O  (cytosol)
   Genes: HACD3

9. Trans-2,3-enoyl-CoA reductase (CoA 21:1(2E)) (FACOA2ERy_21_2E), EC 1.3.1.93
   (2E)-heneicosenoyl-CoA (CoA 21:1(2E)) + H+ + NADPH => Heneicosanoyl-CoA (CoA 21:0) + NADP+  (cytosol)
   Genes: TECR

10. 3-oxoacyl-CoA reductase (CoA 23:0;O) (FACOA3ORy_23_3O), EC 1.1.1.330
   3-oxotricosanoyl-CoA (CoA 23:1;O) + H+ + NADPH => (3R)-hydroxytricosanoyl-CoA (CoA 23:0;O) + NADP+  (cytosol)
   Genes: DHB12

11. 3(R)-hydroxyacyl-CoA dehydratase (CoA 23:0;O) (FACOA3OHDH_23_3OH), EC 4.2.1.134
   (3R)-hydroxytricosanoyl-CoA (CoA 23:0;O) => (2E)-tricosenoyl-CoA (CoA 23:1(2E)) + H2O  (cytosol)
   Genes: HACD3

12. Trans-2,3-enoyl-CoA reductase (CoA 23:1(2E)) (FACOA2ERy_23_2E), EC 1.3.1.93
   (2E)-tricosenoyl-CoA (CoA 23:1(2E)) + H+ + NADPH => Tricosanoyl-CoA + NADP+  (cytosol)
   Genes: TECR